Model Exported from COBRA Toolbox (emilpaulitz/PCM): Lysine biosynthesis
Organism: an organism or community that the file does not name
26 reactions and 8 genes.

- Adenosine 5-triphosphate + Aspartate + 69.1767 prot_G00116 => Adenosine 5-diphosphate + Aspartyl-4-phosphate in the chloroplast. ATP:L-aspartate 4-phosphotransferase (EC 2.7.2.4), encoded by ATSus_1_1G37910.
- NADPH + H+, proton + Aspartyl-4-phosphate + 0.447505 prot_standard => NADP+ + Orthophosphate + Aspartate 4-semialdehyde in the chloroplast. L-Aspartate-4-semialdehyde:NADP+ oxidoreductase (phosphorylating) (reversible) (EC 1.2.1.11), no gene assigned.
- NADH + H+, proton + Aspartate 4-semialdehyde + 0.155842 prot_G00116 => Homoserine + NAD+ in the chloroplast. L-Homoserine:NAD+ oxidoreductase (reversible) (EC 1.1.1.3), encoded by ATSus_1_1G37910.
- Homoserine + NAD+ + 0.155842 prot_G00116 => NADH + H+, proton + Aspartate 4-semialdehyde in the chloroplast. L-Homoserine:NAD+ oxidoreductase (EC 1.1.1.3), encoded by ATSus_1_1G37910.
- NADH + H+, proton + Aspartate 4-semialdehyde + 0.157261 prot_G01100 => Homoserine + NAD+ in the chloroplast. L-Homoserine:NAD+ oxidoreductase (reversible) (EC 1.1.1.3), encoded by ATSus_1_4G26870.
- Homoserine + NAD+ + 0.157261 prot_G01100 => NADH + H+, proton + Aspartate 4-semialdehyde in the chloroplast. L-Homoserine:NAD+ oxidoreductase (EC 1.1.1.3), encoded by ATSus_1_4G26870.
- NADPH + H+, proton + Aspartate 4-semialdehyde + 0.155842 prot_G00116 => NADP+ + Homoserine in the chloroplast. L-homoserine:NADP+ oxidoreductase (reversible) (EC 1.1.1.3), encoded by ATSus_1_1G37910.
- NADP+ + Homoserine + 0.155842 prot_G00116 => NADPH + H+, proton + Aspartate 4-semialdehyde in the chloroplast. L-homoserine:NADP+ oxidoreductase (EC 1.1.1.3), encoded by ATSus_1_1G37910.
- NADPH + H+, proton + Aspartate 4-semialdehyde + 0.157261 prot_G01100 => NADP+ + Homoserine in the chloroplast. L-homoserine:NADP+ oxidoreductase (reversible) (EC 1.1.1.3), encoded by ATSus_1_4G26870.
- NADP+ + Homoserine + 0.157261 prot_G01100 => NADPH + H+, proton + Aspartate 4-semialdehyde in the chloroplast. L-homoserine:NADP+ oxidoreductase (EC 1.1.1.3), encoded by ATSus_1_4G26870.
- NADH + H+, proton + (2S,4S)-4-Hydroxy-2,3,4,5-tetrahydrodipicolinate + 0.407341 prot_G00553 => H2O, water + 2,3,4,5-Tetrahydrodipicolinate + NAD+ in the chloroplast. 2,3,4,5-tetrahydrodipicolinate:NAD+ 4-oxidoreductase (reversible) (EC 1.17.1.8), encoded by ATSus_1_2G42980.
- H2O, water + 2,3,4,5-Tetrahydrodipicolinate + NAD+ + 0.407341 prot_G00553 => NADH + H+, proton + (2S,4S)-4-Hydroxy-2,3,4,5-tetrahydrodipicolinate in the chloroplast. 2,3,4,5-tetrahydrodipicolinate:NAD+ 4-oxidoreductase (EC 1.17.1.8), encoded by ATSus_1_2G42980.
- NADH + H+, proton + (2S,4S)-4-Hydroxy-2,3,4,5-tetrahydrodipicolinate + 0.417434 prot_G00747 => H2O, water + 2,3,4,5-Tetrahydrodipicolinate + NAD+ in the chloroplast. 2,3,4,5-tetrahydrodipicolinate:NAD+ 4-oxidoreductase (reversible) (EC 1.17.1.8), encoded by ATSus_1_3G55270.
- H2O, water + 2,3,4,5-Tetrahydrodipicolinate + NAD+ + 0.417434 prot_G00747 => NADH + H+, proton + (2S,4S)-4-Hydroxy-2,3,4,5-tetrahydrodipicolinate in the chloroplast. 2,3,4,5-tetrahydrodipicolinate:NAD+ 4-oxidoreductase (EC 1.17.1.8), encoded by ATSus_1_3G55270.
- NADPH + H+, proton + (2S,4S)-4-Hydroxy-2,3,4,5-tetrahydrodipicolinate + 0.407341 prot_G00553 => H2O, water + NADP+ + 2,3,4,5-Tetrahydrodipicolinate in the chloroplast. 2,3,4,5-tetrahydrodipicolinate:NADP+ 4-oxidoreductase (reversible) (EC 1.17.1.8), encoded by ATSus_1_2G42980.
- H2O, water + NADP+ + 2,3,4,5-Tetrahydrodipicolinate + 0.407341 prot_G00553 => NADPH + H+, proton + (2S,4S)-4-Hydroxy-2,3,4,5-tetrahydrodipicolinate in the chloroplast. 2,3,4,5-tetrahydrodipicolinate:NADP+ 4-oxidoreductase (EC 1.17.1.8), encoded by ATSus_1_2G42980.
- NADPH + H+, proton + (2S,4S)-4-Hydroxy-2,3,4,5-tetrahydrodipicolinate + 0.417434 prot_G00747 => H2O, water + NADP+ + 2,3,4,5-Tetrahydrodipicolinate in the chloroplast. 2,3,4,5-tetrahydrodipicolinate:NADP+ 4-oxidoreductase (reversible) (EC 1.17.1.8), encoded by ATSus_1_3G55270.
- H2O, water + NADP+ + 2,3,4,5-Tetrahydrodipicolinate + 0.417434 prot_G00747 => NADPH + H+, proton + (2S,4S)-4-Hydroxy-2,3,4,5-tetrahydrodipicolinate in the chloroplast. 2,3,4,5-tetrahydrodipicolinate:NADP+ 4-oxidoreductase (EC 1.17.1.8), encoded by ATSus_1_3G55270.
- H2O, water + Glutamate + H+, proton + 2,3,4,5-Tetrahydrodipicolinate + 0.614693 prot_G01184 => alpha-Ketoglutarate, 2-Oxoglutarate + Diaminopimelate in the chloroplast. LL-2,6-diaminoheptanedioate:2-oxoglutarate aminotransferase (reversible) (EC 2.6.1.83), encoded by ATSus_1_4G40970.
- alpha-Ketoglutarate, 2-Oxoglutarate + Diaminopimelate + 0.614693 prot_G01184 => H2O, water + Glutamate + H+, proton + 2,3,4,5-Tetrahydrodipicolinate in the chloroplast. LL-2,6-diaminoheptanedioate:2-oxoglutarate aminotransferase (EC 2.6.1.83), encoded by ATSus_1_4G40970.
- Diaminopimelate + 0.070395 prot_G00743 => meso-Diaminopimelate in the chloroplast. LL-2,6-Diaminoheptanedioate 2-epimerase (EC 5.1.1.7), encoded by ATSus_1_3G49390.
- meso-Diaminopimelate + 0.070395 prot_G00743 => Diaminopimelate in the chloroplast. LL-2,6-Diaminoheptanedioate 2-epimerase (reversible) (EC 5.1.1.7), encoded by ATSus_1_3G49390.
- NADP+ + Orthophosphate + Aspartate 4-semialdehyde + 0.447505 prot_standard => NADPH + H+, proton + Aspartyl-4-phosphate in the chloroplast. L-Aspartate-4-semialdehyde:NADP+ oxidoreductase (phosphorylating) (EC 1.2.1.11), no gene assigned.
- Adenosine 5-triphosphate + Aspartate + 42.631 prot_G00938 => Adenosine 5-diphosphate + Aspartyl-4-phosphate in the chloroplast. ATP:L-aspartate 4-phosphotransferase (EC 2.7.2.4), encoded by ATSus_1_3G11080.
- Adenosine 5-triphosphate + Aspartate + 69.8065 prot_G01100 => Adenosine 5-diphosphate + Aspartyl-4-phosphate in the chloroplast. ATP:L-aspartate 4-phosphotransferase (EC 2.7.2.4), encoded by ATSus_1_4G26870.
- Adenosine 5-triphosphate + Aspartate + 43.375 prot_G01342 => Adenosine 5-diphosphate + Aspartyl-4-phosphate in the chloroplast. ATP:L-aspartate 4-phosphotransferase (EC 2.7.2.4), encoded by ATSus_1_5G21060.